One subsystem of iSG676_cb (TrinhLab/ctherm-gem), a genome-scale metabolic model of an organism or community that the file does not name: 20 reactions and 21 genes.
The model file names no subsystems; reactions are grouped by the subsystem or pathway that their identifiers have in BiGG, VMH, KEGG or MetaCyc, so a group may be only a fragment of its pathway.

- ATP + TRNA(Tyr) + L-Tyrosine → AMP + H+ + Diphosphate + L-Tyrosyl-tRNA(Tyr) in the cytosol. Tyrosyl-tRNA synthetase (EC 6.1.1.1), encoded by CLO1313_RS07580.
- L-Alanine + ATP + TRNA(Ala) → L-Alanyl-tRNA(Ala) + AMP + H+ + Diphosphate in the cytosol. Alanyl-tRNA synthetase (EC 6.1.1.7), encoded by CLO1313_RS03875.
- L-Arginine + ATP + TRNA(Arg) → AMP + L-Arginyl-tRNA(Arg) + Diphosphate in the cytosol. Arginyl-tRNA synthetase (EC 6.1.1.19), encoded by CLO1313_RS13235.
- L-Asparagine + ATP + TRNA Asn → AMP + L-Asparaginyl-tRNA(Asn) + Diphosphate in the cytosol. Asparaginyl-tRNA synthetase (EC 6.1.1.22), encoded by CLO1313_RS10955.
- ATP + L-Cysteine + TRNA(Cys) → AMP + L-Cysteinyl-tRNA(Cys) + Diphosphate in the cytosol. Cysteinyl-tRNA synthetase (EC 6.1.1.15, 6.1.1.16), encoded by CLO1313_RS13835.
- ATP + L-Glutamine + TRNA(Gln) → AMP + L-Glutaminyl-tRNA(Gln) + Diphosphate in the cytosol. Glutaminyl-tRNA synthetase (EC 6.1.1.18), encoded by CLO1313_RS06610.
- ATP + Glycine + TRNA(Gly) → AMP + Glycyl-tRNA(Gly) + Diphosphate in the cytosol. Glycyl-tRNA synthetase (EC 6.1.1.14), encoded by CLO1313_RS04830.
- ATP + L-Histidine + TRNA(His) → AMP + L-Histidyl-tRNA(His) + Diphosphate in the cytosol. Histidyl-tRNA synthetase (EC 6.1.1.21), encoded by CLO1313_RS04720.
- ATP + L-Isoleucine + TRNA(Ile) → AMP + L-Isoleucyl-tRNA(Ile) + Diphosphate in the cytosol. Isoleucyl-tRNA synthetase (EC 6.1.1.5), encoded by CLO1313_RS07255.
- ATP + L-Leucine + TRNA(Leu) → AMP + L-Leucyl-tRNA(Leu) + Diphosphate in the cytosol. Leucyl-tRNA synthetase (EC 6.1.1.4), encoded by CLO1313_RS05200.
- ATP + L-Lysine + TRNA(Lys) → AMP + L-Lysine-tRNA (Lys) + Diphosphate in the cytosol. Lysyl-tRNA synthetase (EC 6.1.1.6), encoded by CLO1313_RS02040.
- ATP + L-Methionine + TRNA(Met) → AMP + L-Methionyl-tRNA (Met) + Diphosphate in the cytosol. Methionyl-tRNA synthetase (EC 6.1.1.10), encoded by CLO1313_RS13995.
- ATP + L-Phenylalanine + TRNA(Phe) → AMP + L-Phenylalanyl-tRNA(Phe) + Diphosphate in the cytosol. Phenylalanyl-tRNA synthetase (EC 6.1.1.20), encoded by CLO1313_RS10215 or CLO1313_RS10210.
- ATP + L-Proline + TRNA(Pro) → AMP + Diphosphate + L-Prolyl-tRNA(Pro) in the cytosol. Prolyl-tRNA synthetase (EC 6.1.1.15), encoded by CLO1313_RS02525.
- ATP + L-Serine + TRNA(Ser) → AMP + Diphosphate + L-Seryl-tRNA(Ser) in the cytosol. Seryl-tRNA synthetase (EC 6.1.1.11), encoded by CLO1313_RS00060.
- ATP + L-Threonine + TRNA(Thr) → AMP + Diphosphate + L-Threonyl-tRNA(Thr) in the cytosol. Threonyl-tRNA synthetase (EC 6.1.1.3), encoded by CLO1313_RS05240.
- ATP + TRNA(Trp) + L-Tryptophan → AMP + Diphosphate + L-Tryptophanyl-tRNA(Trp) in the cytosol. Tryptophanyl-tRNA synthetase (EC 6.1.1.2), encoded by trpS [CLO1313_RS07755].
- ATP + TRNA(Val) + L-Valine → AMP + Diphosphate + L-Valyl-tRNA(Val) in the cytosol. Valyl-tRNA synthetase (EC 6.1.1.9), encoded by CLO1313_RS09625.
- L-Aspartate + ATP + TRNA(Asp) → AMP + L-Aspartyl-tRNA(Asp) + Diphosphate in the cytosol. Aspartyl-tRNA synthetase (EC 6.1.1.12, 6.1.1.23), encoded by CLO1313_RS04725 or CLO1313_RS11720.
- ATP + L-Serine + tRNA(Sec) → AMP + Diphosphate + L-Seryl-tRNA(Sec) in the cytosol. Seryl-tRNA synthetase (EC 6.1.1.11), encoded by CLO1313_RS00060.

Genes: CLO1313_RS07580, CLO1313_RS03875, CLO1313_RS13235, CLO1313_RS10955, CLO1313_RS13835, CLO1313_RS06610, CLO1313_RS04830, CLO1313_RS04720, CLO1313_RS07255, CLO1313_RS05200, CLO1313_RS02040, CLO1313_RS13995, CLO1313_RS10215, CLO1313_RS10210, CLO1313_RS02525, CLO1313_RS00060, CLO1313_RS05240, trpS, CLO1313_RS09625, CLO1313_RS04725, CLO1313_RS11720

Subsystem: tRNA charging